Cardiolipin Biosynthesis CL(18:2(9Z,11Z)/16:0/18:2(9Z,11Z)/18:2(9Z,11Z)) (PW299610)

Organism: Mus musculus
Category: Metabolic
Propagated by homology from PW218124

Description
Cardiolipin (CL) is an important component of the inner mitochondrial membrane where it constitutes about 20% of the total lipid composition. It is essential for the optimal function of numerous enzymes that are involved in mitochondrial energy metabolism (Wikipedia). Cardiolipin biosynthesis occurs mainly in the mitochondria, but there also exists an alternative synthesis route for CDP-diacylglycerol that takes place in the endoplasmic reticulum. This second route may supplement this pathway. All membrane-localized enzymes are coloured dark green in the image. First, dihydroxyacetone phosphate (or glycerone phosphate) from glycolysis is used by the cytosolic enzyme glycerol-3-phosphate dehydrogenase [NAD(+)] to synthesize sn-glycerol 3-phosphate. Second, the mitochondrial outer membrane enzyme glycerol-3-phosphate acyltransferase esterifies an acyl-group to the sn-1 position of sn-glycerol 3-phosphate to form 1-acyl-sn-glycerol 3-phosphate (lysophosphatidic acid or LPA). Third, the enzyme 1-acyl-sn-glycerol-3-phosphate acyltransferase converts LPA into phosphatidic acid (PA or 1,2-diacyl-sn-glycerol 3-phosphate) by esterifying an acyl-group to the sn-2 position of the glycerol backbone. PA is then transferred to the inner mitochondrial membrane to continue cardiolipin synthesis. Fourth, magnesium-dependent phosphatidate cytidylyltransferase catalyzes the conversion of PA into CDP-diacylglycerol. Fifth, CDP-diacylglycerol--glycerol-3-phosphate 3-phosphatidyltransferase synthesizes phosphatidylglycerophosphate (PGP). Sixth, phosphatidylglycerophosphatase and protein-tyrosine phosphatase dephosphorylates PGP to form phosphatidylglycerol (PG). Last, cardiolipin synthase catalyzes the synthesis of cardiolipin by transferring a phosphatidyl group from a second CDP-diacylglycerol to PG. It requires a divalent metal cation cofactor.

Reactions among these elements
1. Dihydroxyacetone phosphate + NADH => Glycerol 3-phosphate + NAD; catalyst: Glycerol-3-phosphate dehydrogenase [NAD(+)], cytoplasmic (Gpd1)

Proteins
Glycerol-3-phosphate dehydrogenase [NAD(+)], cytoplasmic (Gpd1, P13707); Glycerol-3-phosphate dehydrogenase [NAD(+)], cytoplasmic (Gpd1, Q5DTS5); 1-Acyl-sn-glycerol-3-phosphate acyltransferase epsilon (Agpat5, Q9D1E8); 1-acyl-sn-glycerol-3-phosphate acyltransferase epsilon (Agpat5, Q8CGN6); Phosphatidate cytidylyltransferase 2 (Cds2, Q99L43); Phosphatidate cytidylyltransferase 2 (Cds2, Q6NSU1); CDP-diacylglycerol--glycerol-3-phosphate 3-phosphatidyltransferase, mitochondrial (Pgs1, Q8BHF7); CDP-diacylglycerol--glycerol-3-phosphate 3-phosphatidyltransferase, mitochondrial (Pgs1, Q8R4R7); Phosphatidylglycerophosphatase and protein-tyrosine phosphatase 1 (Ptpmt1, Q66GT5); Phosphatidylglycerophosphatase and protein-tyrosine phosphatase 1 (Ptpmt1, Q9D622); Glycerol-3-phosphate acyltransferase; Cardiolipin synthase

Genes in the diagram
Gpam, Crls1

Metabolites
(9Z,11Z)-Octadecadienoyl-CoA; CDP-DG(18:2(9Z,11Z)/18:2(9Z,11Z)); Coenzyme A; Cytidine monophosphate; Cytidine triphosphate; Dihydroxyacetone phosphate; Glycerol 3-phosphate; Hydrogen Ion; NAD; NADH; PG(16:0/16:0); Phosphate; Pyrophosphate; Water